AGORA 1.03 Clostridium beijerinckii NCIMB 8052: Tyrosine metabolism
Organism: Clostridium beijerinckii NCIMB 8052
8 reactions and 10 genes.

1. 3, 4-Dihydroxyphenylethyleneglycol:NAD+ Oxidoreductase (34DHOXPEGOX), EC 1.1.1.1
   3,4-Dihydroxymandelaldehyde + H+ + NADH ⇌ 3,4-Dihydroxyphenylethyleneglycol + NAD+  (cytosol)
   Genes: g.689.peg.3797 or g.689.peg.3274 or g.689.peg.2474

2. 5 carboxy 2 oxohept 3 enedioate decarboxylation (5C2O3EDDC)
   5-Carboxy-2-oxohept-3-enedioate + H+ → 2-Hydroxyhepta-2-4-dienedioate + CO2  (cytosol)
   Genes: g.689.peg.1570 or g.689.peg.2102

3. Arogenate dehydrogenase (NAD+) (L_AROND)
   L-Arogenate + NAD+ ⇌ CO2 + NADH + L-tyrosine  (cytosol)
   Genes: 290402.34.peg.4487

4. L tyrosine phenol lyase deaminating pyruvate forming (TYRL), EC 4.1.99.19
   H2O + L-tyrosine → Ammonium + Phenol + pyruvate  (cytosol)
   Genes: unknown gene

5. Tyrosine Transaminase (TYRTA), EC 2.6.1.1, 2.6.1.5, 2.6.1.57
   2-Oxoglutarate + L-tyrosine ⇌ 3-(4-hydroxyphenyl)pyruvate + L-glutamate(1-)  (cytosol)
   Genes: 290402.41.peg.1354 or 290402.41.peg.1870

6. prephenate dehydrogenase (PPND), EC 1.3.1.12
   NAD+ + Prephenate → 3-(4-hydroxyphenyl)pyruvate + CO2 + NADH  (cytosol)
   Genes: 290402.34.peg.4487

7. PrephenateNADP+ oxidoreductase(decarboxylating) (PPND2), EC 1.3.1.13
   NADP+ + Prephenate → 3-(4-hydroxyphenyl)pyruvate + CO2 + NADPH  (cytosol)
   Genes: g.689.peg.4206

8. Catechol O-Methyltransferase (RE2124C), EC 2.1.1.27
   S-Adenosyl-L-methionine + tyraminium → N-methyltyraminium + S-Adenosyl-L-homocysteine + H+  (cytosol)
   Genes: g.689.peg.1417